Transport, Outer Membrane in an organism or community that the file does not name
Subsystem of EColiGenomeScale (ECGS) (anicetdji/metabolic-modelling), a genome-scale metabolic model of an organism or community that the file does not name. It holds 45 reactions.
The model file names no subsystems; reactions are grouped by the subsystem or pathway that their identifiers have in BiGG, VMH, KEGG or MetaCyc, so a group may be only a fragment of its pathway.

1. 1,4-alpha-D-glucan transport via diffusion (extracellular to periplasm) irreversible (14GLUCANtexi), EC 2.4.1.161
   1,4-alpha-D-glucan [extracellular space] → 1,4-alpha-D-glucan [periplasm]

2. N-acetylneuraminate transport via diffusion (extracellular to periplasm) (ACNAMtex)
   N-Acetylneuraminate [extracellular space] ⇌ N-Acetylneuraminate [periplasm]

3. Adenosine transport via diffusion (extracellular to periplasm) (ADNtex)
   Adenosine [extracellular space] ⇌ Adenosine [periplasm]

4. Adenosylcobalimin transport via ton system (extermal) (ADOCBLtonex)
   Adenosylcobalamin [extracellular space] + H+ [periplasm] → H+ [cytosol] + Adenosylcobalamin [periplasm]

5. Aerobactin secretion (to extracellular) (ARBTNtex)
   aerobactinminusFe3 [periplasm] + H+ [periplasm] → H+ [cytosol] + aerobactinminusFe3 [extracellular space]

6. Aerobactin transport via ton system (extracellular) (ARBTNtonex)
   Aerobactin [extracellular space] + H+ [periplasm] → H+ [cytosol] + Aerobactin [periplasm]

7. Cobinamide transport via ton system (extermal) (CBItonex)
   Cobinamide [extracellular space] + H+ [periplasm] → H+ [cytosol] + Cobinamide [periplasm]

8. Cob(1)alamin transport via ton system (extermal) (CBL1tonex)
   Cob(I)alamin [extracellular space] + H+ [periplasm] → H+ [cytosol] + Cob(I)alamin [periplasm]

9. Chloramphenicol transport via TolC system (CMtpp)
   Chloramphenicol [periplasm] + H+ [periplasm] → H+ [cytosol] + Chloramphenicol [extracellular space]

10. Coprogen transport via ton system (extracellular) (CPGNtonex)
   coprogen [extracellular space] + H+ [periplasm] → H+ [cytosol] + coprogen [periplasm]

11. Copper transport out via proton antiport (CUt3)
   Cu+ [cytosol] + H+ [extracellular space] → H+ [cytosol] + Cu+ [extracellular space]

12. Deoxyadenosine transport via diffusion (extracellular to periplasm) (DADNtex)
   Deoxyadenosine [extracellular space] ⇌ Deoxyadenosine [periplasm]

13. Deoxycytidine transport via diffusion (extracellular to periplasm) (DCYTtex)
   Deoxycytidine [extracellular space] ⇌ Deoxycytidine [periplasm]

14. Fatty acid (dodecanoate) transport via facilitated irreversible diffusion (extracellular to periplasm) (DDCAtexi)
   Dodecanoate(n-C12:0) [extracellular space] → Dodecanoate(n-C12:0) [periplasm]

15. Doxorubicin transport via TolC system (DOXRBCNtpp)
   doxorubicin [periplasm] + H+ [periplasm] → H+ [cytosol] + doxorubicin [extracellular space]

16. Deoxyuridine transport via diffusion (extracellular to periplasm) (DURItex)
   Deoxyuridine [extracellular space] ⇌ Deoxyuridine [periplasm]

17. Ferric-dicitrate transport via ton system (extracellular) (FE3DCITtonex)
   Fe(III)dicitrate [extracellular space] + H+ [periplasm] → H+ [cytosol] + Fe(III)dicitrate [periplasm]

18. Ferric 2,3-dihydroxybenzoylserine transport via ton system (extracellular) (FE3DHBZStonex)
   ferric2,3-dihydroxybenzoylserine [extracellular space] + H+ [periplasm] → H+ [cytosol] + ferric2,3-dihydroxybenzoylserine [periplasm]

19. Fe(III)hydroxamine transport via ton system (extracellular) (FE3HOXtonex)
   Fe(III)hydroxamate [extracellular space] + H+ [periplasm] → H+ [cytosol] + Fe(III)hydroxamate [periplasm]

20. Ferrichrome transport via ton system (extracellular) (FECRMtonex)
   Ferrichrome [extracellular space] + H+ [periplasm] → H+ [cytosol] + Ferrichrome [periplasm]

21. Fe-enterobactin transport via ton system (extracellular) (FEENTERtonex)
   Fe-enterobactin [extracellular space] + H+ [periplasm] → H+ [cytosol] + Fe-enterobactin [periplasm]

22. Ferroxamine transport via ton system (extracellular) (FEOXAMtonex)
   ferroxamine [extracellular space] + H+ [periplasm] → H+ [cytosol] + ferroxamine [periplasm]

23. Fusidic acid transport via TolC system (FUSAtpp)
   fusidicacid [periplasm] + H+ [periplasm] → H+ [cytosol] + fusidicacid [extracellular space]

24. Guanine transport via diffusion (extracellular to periplasm) (GUAtex)
   Guanine [extracellular space] ⇌ Guanine [periplasm]

25. Hexadecanoate transport via facilitated irreversible diffusion (extracellular to periplasm) (HDCAtexi)
   Hexadecanoate(n-C16:0) [extracellular space] → Hexadecanoate(n-C16:0) [periplasm]

26. Hexadecenoate transport via facilitated irreversible diffusion (extracellular to periplasm) (HDCEAtexi)
   Hexadecenoate(n-C16:1) [extracellular space] → Hexadecenoate(n-C16:1) [periplasm]

27. Inosine transport via diffusion (extracellular to periplasm) (INStex)
   Inosine [extracellular space] ⇌ Inosine [periplasm]

28. Maltohexaose transport via diffusion (extracellular to periplasm) irreversible (MALTHXtexi)
   Maltohexaose [extracellular space] → Maltohexaose [periplasm]

29. MaltopentaoseMaltotriose transport via diffusion (extracellular to periplasm) irreversible (MALTPTtexi)
   Maltopentaose [extracellular space] → Maltopentaose [periplasm]

30. Maltotriose transport via diffusion (extracellular to periplasm) irreversible (MALTTRtexi)
   Maltotriose [extracellular space] → Maltotriose [periplasm]

31. MaltotetraoseMaltotriose transport via diffusion (extracellular to periplasm) irreversible (MALTTTRtexi)
   Maltotetraose [extracellular space] → Maltotetraose [periplasm]

32. MaltoseMaltotriose transport via diffusion (extracellular to periplasm) irreversible (MALTtexi)
   Maltose [extracellular space] → Maltose [periplasm]

33. Minocycline transport via TolC system (MINCYCtpp)
   H+ [periplasm] + minocycline [periplasm] → H+ [cytosol] + minocycline [extracellular space]

34. Myo-inositol phosphate transport via diffusion (extracellular to periplasm) (MINOHPtexi)
   myo-Inositolhexakisphosphate [extracellular space] → myo-Inositolhexakisphosphate [periplasm]

35. Octadecanoate transport via facilitated irreversible diffusion (extracellular to periplasm) (OCDCAtexi)
   octadecanoate(n-C18:0) [extracellular space] → octadecanoate(n-C18:0) [periplasm]

36. Octadecenoate (n-C18:1) transport via facilitated irreversible diffusion (extracellular to periplasm) (OCDCEAtexi)
   octadecenoate(n-C18:1) [extracellular space] → octadecenoate(n-C18:1) [periplasm]

37. Protoheme transport irreversible out via diffusion (periplasm to extracellular) (PHEMEtiex)
   Protoheme [periplasm] → Protoheme [extracellular space]

38. Tetradecanoate transport via facilitated irreversible diffusion (extracellular to periplasm) (TTDCAtexi)
   tetradecanoate(n-C14:0) [extracellular space] → tetradecanoate(n-C14:0) [periplasm]

39. Tetradecenoate transport via facilitated irreversible diffusion (extracellular to periplasm) (TTDCEAtexi)
   tetradecenoate(n-C14:1) [extracellular space] → tetradecenoate(n-C14:1) [periplasm]

40. Tetracycline transport via TolC system (TTRCYCtpp)
   H+ [periplasm] + tetracycline [periplasm] → H+ [cytosol] + tetracycline [extracellular space]

41. Uridine transport via diffusion (extracellular to periplasm) (URItex)
   Uridine [extracellular space] ⇌ Uridine [periplasm]

42. Novobiocin transport via diffusion (extracellular to periplasm) (NOVBCNtex)
   novobiocin [extracellular space] ⇌ novobiocin [periplasm]

43. Novobiocin transport via TolC system (NOVBCNtpp)
   H+ [periplasm] + novobiocin [periplasm] → H+ [cytosol] + novobiocin [extracellular space]

44. Rifampin transport via diffusion (extracellular to periplasm) (RFAMPtex)
   rifampin [extracellular space] ⇌ rifampin [periplasm]

45. Rifampin transport via TolC system (RFAMPtpp)
   H+ [periplasm] + rifampin [periplasm] → H+ [cytosol] + rifampin [extracellular space]